One subsystem of SRR9206394.asm1 (Gibbons-Lab/2021_microbiome_course_data), a genome-scale metabolic model of an organism or community that the file does not name: 35 reactions and 18 genes.
The model file names no subsystems; reactions are grouped by the subsystem or pathway that their identifiers have in BiGG, VMH, KEGG or MetaCyc, so a group may be only a fragment of its pathway.

1. D-alanine-D-alanine dipeptidase, EC 3.4.13.22
   D-Alanyl-D-alanine + H2O -> 2 D-Alanine  (cytosol)
   Genes: k141_99_289
   Rhea 20661, 20662; KEGG R07651; MetaNetX MNXR95675

2. L-alanyl-gamma-L-glutamate peptidase, EC 3.4.13.18
   L-alanine-L-glutamate + H2O -> L-Alanine + L-Glutamate  (cytosol)
   Genes: k141_64_81 or k141_99_44
   Rhea 29335, 29336; MetaNetX MNXR101011

3. Murein D,D-endopeptidase (murein5px4p) (periplasm)
   H2O + Two disacharide linked murein units, pentapeptide crosslinked tetrapeptide (A2pm->D-ala) (middle of chain) -> Two linked disacharide pentapeptide and tetrapeptide murein units (uncrosslinked, middle of chain)  (periplasm)
   Genes: k141_100_240 or k141_23_78 or k141_99_62
   MetaNetX MNXR101436

4. Murein D,D-endopeptidase (murein4px4px4p) (periplasm)
   H2O + Three disacharide linked murein units (tetrapeptide crosslinked tetrapeptide (A2pm->D-ala) & tetrapeptide corsslinked tetrapeptide (A2pm->D-ala)) (middle of chain) -> Three disacharide linked murein units (tetrapeptide crosslinked tetrapeptide (A2pm->D-ala), one uncrosslinked tetrapaptide) (middle of chain)  (periplasm)
   Genes: k141_100_240 or k141_23_78 or k141_99_62
   MetaNetX MNXR143211

5. Murein lytic transglycosylase (murein4px4p4p) (periplasm)
   Three disacharide linked murein units (tetrapeptide crosslinked tetrapeptide (A2pm->D-ala), one uncrosslinked tetrapaptide) (middle of chain) -> N-Acetyl-D-glucosamine(anhydrous)N-Acetylmuramyl-tetrapeptide + Two disacharide linked murein units, tetrapeptide corsslinked tetrapeptide (A2pm->D-ala) (middle of chain)  (periplasm)
   Genes: k141_64_26 or k141_85_100 or k141_99_59
   MetaNetX MNXR143248

6. N-Acetyl-D-glucosamine(anhydrous)N-Acetylmuramyl-tetrapeptide amidase (periplasm)
   N-Acetyl-D-glucosamine(anhydrous)N-Acetylmuramyl-tetrapeptide + H2O -> L-alanine-D-glutamate-meso-2,6-diaminoheptanedioate-D-alanine + N-Acetyl-D-glucosamine(anhydrous)N-Acetylmuramic acid  (periplasm)
   Genes: k141_85_385
   MetaNetX MNXR95546

7. Tetrapeptide L,D-carboxypeptidase (periplasm)
   L-alanine-D-glutamate-meso-2,6-diaminoheptanedioate-D-alanine + H2O -> L-alanine-D-glutamate-meso-2,6-diaminoheptanedioate + D-Alanine  (periplasm)
   Genes: k141_100_240
   MetaNetX MNXR95049

8. Tripeptide (LalaDgluMdap) transport via ABC system (periplasm)
   L-alanine-D-glutamate-meso-2,6-diaminoheptanedioate [periplasm] + ATP [cytosol] + H2O [cytosol] -> L-alanine-D-glutamate-meso-2,6-diaminoheptanedioate [cytosol] + ADP [cytosol] + H+ [cytosol] + Phosphate [cytosol]
   Genes: k141_40_104
   MetaNetX MNXR94970

9. UDP-N-acetylmuramate:L-alanyl-gamma-D-glutamyl-meso-diaminopimelate ligase
   L-alanine-D-glutamate-meso-2,6-diaminoheptanedioate + ATP + UDP-N-acetylmuramate -> ADP + H+ + Phosphate + UDP-N-acetylmuramoyl-L-alanyl-D-gamma-glutamyl-meso-2,6-diaminopimelate  (cytosol)
   Genes: k141_66_150
   MetaNetX MNXR143440

10. Tetrapeptide (LalaDgluMdapDala) transport via ABC system (periplasm)
   L-alanine-D-glutamate-meso-2,6-diaminoheptanedioate-D-alanine [periplasm] + ATP [cytosol] + H2O [cytosol] -> L-alanine-D-glutamate-meso-2,6-diaminoheptanedioate-D-alanine [cytosol] + ADP [cytosol] + H+ [cytosol] + Phosphate [cytosol]
   Genes: k141_40_104
   MetaNetX MNXR95050

11. Tetrapeptide L,D-carboxypeptidase
   L-alanine-D-glutamate-meso-2,6-diaminoheptanedioate-D-alanine + H2O -> L-alanine-D-glutamate-meso-2,6-diaminoheptanedioate + D-Alanine  (cytosol)
   Genes: k141_56_6
   MetaNetX MNXR95049

12. UDP-N-acetylmuramate:L-alanyl-gamma-D-glutamyl-meso-diaminopimelate-D-alanine ligase
   L-alanine-D-glutamate-meso-2,6-diaminoheptanedioate-D-alanine + ATP + UDP-N-acetylmuramate -> ADP + H+ + Phosphate + UDP-N-acetylmuramoyl-L-alanyl-D-gamma-glutamyl-meso-2,6-diaminopimelate-D-alanine  (cytosol)
   Genes: k141_66_150
   MetaNetX MNXR143441

13. UDP-N-acetylmuramoyl-L-alanyl-D-gamma-glutamyl-meso-2,6-diaminopimelate-D-alanine L,D-carboxypeptidase
   H2O + UDP-N-acetylmuramoyl-L-alanyl-D-gamma-glutamyl-meso-2,6-diaminopimelate-D-alanine -> D-Alanine + UDP-N-acetylmuramoyl-L-alanyl-D-gamma-glutamyl-meso-2,6-diaminopimelate  (cytosol)
   Genes: k141_56_6
   MetaNetX MNXR105116

14. GlcNAc-anhMurNAc transport in via proton symport (periplasm)
   N-Acetyl-D-glucosamine(anhydrous)N-Acetylmuramic acid [periplasm] + H+ [periplasm] -> N-Acetyl-D-glucosamine(anhydrous)N-Acetylmuramic acid [cytosol] + H+ [cytosol]
   Genes: k141_66_29
   MetaNetX MNXR95555

15. N-Acetyl-D-glucosamine(anhydrous)N-Acetylmuramyl beta -1,4-N-acetylglucosaminidase
   N-Acetyl-D-glucosamine(anhydrous)N-Acetylmuramic acid + H2O -> N-Acetyl-D-glucosamine + 1,6-anhydrous-N-Acetylmuramate  (cytosol)
   Genes: k141_99_224
   MetaNetX MNXR95550

16. N-acetylglucosamine kinase, EC 2.7.1.59
   N-Acetyl-D-glucosamine + ATP -> N-Acetyl-D-glucosamine 6-phosphate + ADP + H+  (cytosol)
   Rhea 17417, 17418; KEGG R01201; MetaNetX MNXR95249

17. 1,6-anhydrous-N-Acetylmuramate kinase
   1,6-anhydrous-N-Acetylmuramate + ATP + H2O -> N-acetylmuramate 6-phosphate + ADP + H+  (cytosol)
   MetaNetX MNXR95840

18. N-Acetyl-D-glucosamine(anhydrous)N-Acetylmuramyl-tetrapeptide L,D-carboxypeptidase (periplasmic)
   N-Acetyl-D-glucosamine(anhydrous)N-Acetylmuramyl-tetrapeptide + H2O -> D-Alanine + N-Acetyl-D-glucosamine(anhydrous)N-Acetylmuramyl-tripeptide  (periplasm)
   Genes: k141_100_240
   MetaNetX MNXR95547

19. N-Acetyl-D-glucosamine(anhydrous)N-Acetylmuramyl-tripeptide amidase (periplasm)
   N-Acetyl-D-glucosamine(anhydrous)N-Acetylmuramyl-tripeptide + H2O -> L-alanine-D-glutamate-meso-2,6-diaminoheptanedioate + N-Acetyl-D-glucosamine(anhydrous)N-Acetylmuramic acid  (periplasm)
   Genes: k141_85_385
   MetaNetX MNXR95543

20. GlcNAc-anhMurNAc tripeptide transport in via proton symport (periplasm)
   N-Acetyl-D-glucosamine(anhydrous)N-Acetylmuramyl-tripeptide [periplasm] + H+ [periplasm] -> N-Acetyl-D-glucosamine(anhydrous)N-Acetylmuramyl-tripeptide [cytosol] + H+ [cytosol]
   Genes: k141_66_29
   MetaNetX MNXR95545

21. N-Acetyl-D-glucosamine(anhydrous)N-Acetylmuramyl-tripeptide amidase
   N-Acetyl-D-glucosamine(anhydrous)N-Acetylmuramyl-tripeptide + H2O -> L-alanine-D-glutamate-meso-2,6-diaminoheptanedioate + N-Acetyl-D-glucosamine(anhydrous)N-Acetylmuramic acid  (cytosol)
   Genes: k141_85_385
   MetaNetX MNXR95543

22. N-Acetyl-D-glucosamine(anhydrous)N-Acetylmuramyl-tripeptide beta -1,4-N-acetylglucosaminidase
   N-Acetyl-D-glucosamine(anhydrous)N-Acetylmuramyl-tripeptide + H2O -> N-Acetyl-D-glucosamine + 1,6-anhydrous-N-Acetylmuramyl-tripeptide  (cytosol)
   Genes: k141_99_224
   MetaNetX MNXR95544

23. Anhydrous-N-Acetylmuramyl-tripeptide amidase
   1,6-anhydrous-N-Acetylmuramyl-tripeptide + H2O -> L-alanine-D-glutamate-meso-2,6-diaminoheptanedioate + 1,6-anhydrous-N-Acetylmuramate  (cytosol)
   Genes: k141_85_385
   MetaNetX MNXR95792

24. GlcNAc-anhMurNAc tetrapeptide transport in via proton symport (periplasm)
   N-Acetyl-D-glucosamine(anhydrous)N-Acetylmuramyl-tetrapeptide [periplasm] + H+ [periplasm] -> N-Acetyl-D-glucosamine(anhydrous)N-Acetylmuramyl-tetrapeptide [cytosol] + H+ [cytosol]
   Genes: k141_66_29
   MetaNetX MNXR95549

25. N-Acetyl-D-glucosamine(anhydrous)N-Acetylmuramyl-tetrapeptide amidase
   N-Acetyl-D-glucosamine(anhydrous)N-Acetylmuramyl-tetrapeptide + H2O -> L-alanine-D-glutamate-meso-2,6-diaminoheptanedioate-D-alanine + N-Acetyl-D-glucosamine(anhydrous)N-Acetylmuramic acid  (cytosol)
   Genes: k141_85_385
   MetaNetX MNXR95546

26. N-Acetyl-D-glucosamine(anhydrous)N-Acetylmuramyl-tetrapeptide L,D-carboxypeptidase
   N-Acetyl-D-glucosamine(anhydrous)N-Acetylmuramyl-tetrapeptide + H2O -> D-Alanine + N-Acetyl-D-glucosamine(anhydrous)N-Acetylmuramyl-tripeptide  (cytosol)
   Genes: k141_56_6
   MetaNetX MNXR95547

27. N-Acetyl-D-glucosamine(anhydrous)N-Acetylmuramyl-tetrapeptide beta -1,4-N-acetylglucosaminidase
   N-Acetyl-D-glucosamine(anhydrous)N-Acetylmuramyl-tetrapeptide + H2O -> N-Acetyl-D-glucosamine + 1,6-anhydrous-N-Acetylmuramyl-tetrapeptide  (cytosol)
   Genes: k141_99_224
   MetaNetX MNXR95548

28. Anhydrous-N-Acetylmuramyl-tetrapeptide amidase
   1,6-anhydrous-N-Acetylmuramyl-tetrapeptide + H2O -> L-alanine-D-glutamate-meso-2,6-diaminoheptanedioate-D-alanine + 1,6-anhydrous-N-Acetylmuramate  (cytosol)
   Genes: k141_85_385
   MetaNetX MNXR95793

29. Anhydrous-N-Acetylmuramyl-tetrapeptide L,D-carboxypeptidase
   1,6-anhydrous-N-Acetylmuramyl-tetrapeptide + H2O -> D-Alanine + 1,6-anhydrous-N-Acetylmuramyl-tripeptide  (cytosol)
   Genes: k141_56_6
   MetaNetX MNXR95794

30. Murein D,D-endopeptidase (murein4px4p) (periplasm)
   H2O + Two disacharide linked murein units, tetrapeptide corsslinked tetrapeptide (A2pm->D-ala) (middle of chain) -> Two linked disacharide tetrapeptide murein units (uncrosslinked, middle of chain)  (periplasm)
   Genes: k141_100_240 or k141_23_78 or k141_99_62
   MetaNetX MNXR143210

31. Murein lytic transglycosylase (murein4p4p) (periplasm)
   Two linked disacharide tetrapeptide murein units (uncrosslinked, middle of chain) -> 2 N-Acetyl-D-glucosamine(anhydrous)N-Acetylmuramyl-tetrapeptide  (periplasm)
   Genes: k141_64_26 or k141_85_100 or k141_99_59
   MetaNetX MNXR143245

32. Murein L,D-endopeptidase (murein3px3p) (periplasm)
   H2O + Two disacharide linked murein units, tripeptide crosslinked tripeptide (A2pm->A2pm) (middle of chain) -> Two linked disacharide tripeptide murein units (uncrosslinked, middle of chain)  (periplasm)
   Genes: k141_60_17 or k141_84_8 or k141_85_2 or k141_99_62
   MetaNetX MNXR143242

33. Murein lytic transglycosylase (murein3p3p) (periplasm)
   Two linked disacharide tripeptide murein units (uncrosslinked, middle of chain) -> 2 N-Acetyl-D-glucosamine(anhydrous)N-Acetylmuramyl-tripeptide  (periplasm)
   Genes: k141_64_26 or k141_85_100 or k141_99_59
   MetaNetX MNXR143247

34. Murein L,D-endopeptidase (murein5px3p) (periplasm)
   H2O + Two disacharide linked murein units, pentapeptide corsslinked tripeptide (A2pm->A2pm) (middle of chain) -> Two linked disacharide pentapeptide and tripeptide murein units (uncrosslinked, middle of chain)  (periplasm)
   Genes: k141_60_17 or k141_84_8 or k141_85_2 or k141_99_62
   MetaNetX MNXR143243

35. Murein lytic transglycosylase (murein4p3p) (periplasm)
   Two linked disacharide tetrapeptide and tripeptide murein units (uncrosslinked, middle of chain) -> N-Acetyl-D-glucosamine(anhydrous)N-Acetylmuramyl-tripeptide + N-Acetyl-D-glucosamine(anhydrous)N-Acetylmuramyl-tetrapeptide  (periplasm)
   Genes: k141_64_26 or k141_85_100 or k141_99_59
   MetaNetX MNXR143246

Genes: k141_40_104, k141_56_6, k141_100_240, k141_85_385, k141_99_224, k141_66_29, k141_99_289, k141_64_81, k141_99_44, k141_23_78, k141_99_62, k141_60_17, k141_84_8, k141_85_2, k141_64_26, k141_85_100, k141_99_59, k141_66_150

Subsystem: Murein Recycling